One subsystem of iYL1228 strain model iKP_SP1188, a genome-scale metabolic model of Klebsiella pneumoniae strain iKP_SP1188: 10 reactions and 12 genes.

- 4-Hydroxyphenylacetate [extracellular space] + H+ [extracellular space] <=> 4-Hydroxyphenylacetate [cytosol] + H+ [cytosol]. Ydroxyphenylacetate transport in via proton symporter, encoded by KPSP_03341.
- 4-Hydroxyphenylacetate + H+ + Nicotinamide adenine dinucleotide - reduced + O2 => 3-4-Dihydroxyphenylacetate + H2O + Nicotinamide adenine dinucleotide in the cytosol. 4 hydroxyphenylacetate 3 monooxygenase nadh (EC 1.14.14.9), encoded by KPSP_03344 and KPSP_03343.
- 3-4-Dihydroxyphenylacetate + O2 => 2-Hydroxy-5-carboxymethylmuconate-Semialdehyde + H+ in the cytosol. 3 4 dihydroxyphenylacetate 2 3 dioxygenase (EC 1.13.11.15), encoded by KPSP_03337.
- 2-Hydroxy-5-carboxymethylmuconate-Semialdehyde + H2O + Nicotinamide adenine dinucleotide => 5-Carboxymethyl-2-hydroxymuconate + 2 H+ + Nicotinamide adenine dinucleotide - reduced in the cytosol. 4 carboxy 2 hydroxymuconate 6 semialdehyde dehydrogenase (EC 1.1.1.312, 1.2.1.60), encoded by KPSP_03336.
- 5-Carboxymethyl-2-hydroxymuconate <=> 5-Carboxy-2-oxohept-3-enedioate in the cytosol. 5 carboxymethyl 2 hydroxymuconate delta isomerase (EC 5.3.3.10), encoded by KPSP_03338.
- 5-Carboxy-2-oxohept-3-enedioate + H+ => 2-Hydroxyhepta-2-4-dienedioate + CO2 in the cytosol. 5 carboxy 2 oxohept 3 enedioate decarboxylation, encoded by KPSP_03334.
- 2-Hydroxyhepta-2-4-dienedioate <=> 2-Oxohept-3-ene-1,7-dioate in the cytosol. 2-hydroxyhepta-2,4-diene-1,7-dioate isomerase, encoded by KPSP_03335.
- 2-Oxohept-3-ene-1,7-dioate + H2O => 2,4-Dihydroxyhept-2-enedioate in the cytosol. 2-oxo-hept-3-ene-1,7-dioate hydratase (EC 4.2.1.-), encoded by KPSP_03339.
- 2,4-Dihydroxyhept-2-enedioate => Pyruvate + Succinic semialdehyde in the cytosol. 2,4-dihydroxyhept-2-ene-1,7-dioic acid aldolase (EC 4.1.2, 4.1.2.52), encoded by KPSP_03340.
- H2O + Nicotinamide adenine dinucleotide + Succinic semialdehyde => 2 H+ + Nicotinamide adenine dinucleotide - reduced + Succinate in the cytosol. Succinate-semialdehyde dehydrogenase (NAD) (EC 1.2.1.16, 1.2.1.24), encoded by KPSP_04452 or KPSP_03351.

Subsystem: Tyrosine metabolism